Carbon metabolism - Haloimpatiens sporogenes
KEGG pathway hspg01200
Organism: Haloimpatiens sporogenes (Prokaryotes > Bacteria > Clostridia > Haloimpatiens)
The steps and any description are KEGG's general ones. This genome's genes are matched to them by orthology.
Only part of this genome's gene assignments is listed here.
Class: Pathway map

## Reactions
  Fumarate <=> (S)-Malate. (S)-Malate <=> Fumarate + H2O (R01082, EC 4.2.1.2). Catalysed by fumarate hydratase subunit beta: ACER0A_012570.
  3-Phospho-D-glyceroyl phosphate <=> D-Glyceraldehyde 3-phosphate. D-Glyceraldehyde 3-phosphate + Orthophosphate + NAD+ <=> 3-Phospho-D-glyceroyl phosphate + NADH + H+ (R01061, EC 1.2.1.12). Catalysed by glyceraldehyde 3-phosphate dehydrogenase (phosphorylating): gap (ACER0A_011245).
  D-Glyceraldehyde 3-phosphate <=> Glycerone phosphate (R01015, EC 5.3.1.1). Catalysed by triosephosphate isomerase (TIM): tpiA (ACER0A_011235).
